One subsystem of Model Exported from COBRA Toolbox (emilpaulitz/PCM), a genome-scale metabolic model of an organism or community that the file does not name: 7 reactions and 7 genes.

reaction | equation | compartment | EC | gene rule | PMID
AICAR transformylase | 10-Formyltetrahydrofolate + 5-amino-1-(5-phospho-D-ribosyl)imidazole-4-carboxamide + 11.5419 prot_G00617 -> 5,6,7,8-Tetrahydrofolate + 5-Formamidoimidazole-4-carboxamide ribotide | chloroplast | 2.1.2.3 | ATws_4_2G33770 | -
PRAM_GAR lygase | Adenosine 5-triphosphate + Glycine + 5-phospho-beta-D-ribosylaminium + 1.86111 prot_G00265 -> Adenosine 5-diphosphate + Orthophosphate + H+, proton + 5-phosphoribosylglycineamide | chloroplast | 6.3.4.13 | ATws_4_1G18800 | -
MTHF_nfgar formyltransferase | 10-Formyltetrahydrofolate + 5-phosphoribosylglycineamide + 0.187062 prot_G00308 -> H+, proton + 5,6,7,8-Tetrahydrofolate + 5-phosphoribosyl-formylglycinamide | chloroplast | 2.1.2.2 | ATws_4_1G38010 | -
FGAM_L-glutamate amido-ligase | H2O, water + Adenosine 5-triphosphate + Glutamine + 5-phosphoribosyl-formylglycinamide + 713.483 prot_G00260 -> Adenosine 5-diphosphate + Orthophosphate + Glutamate + H+, proton + 5-phosphoribosyl-N-formyl glycineamidine | chloroplast | 6.3.5.3 | ATws_4_1G67010 | -
2-Formamido-5-phospo-ribosyl acetamide cyclo-ligase | Adenosine 5-triphosphate + 5-phosphoribosyl-N-formyl glycineamidine + 2.39611 prot_G00807 -> Adenosine 5-diphosphate + Orthophosphate + H+, proton + 5-Aminoimidazole ribonucleotide | chloroplast | 6.3.3.1 | ATws_4_3G50250 | -
PIMCAR carboxy-lyase | 5-Aminoimidazole ribonucleotide + CO2, carbon dioxide + 0.209747 prot_G00585 -> H+, proton + 5-amino-1-(5-phosphonato-D-ribosyl)imidazolium-4-carboxylate | chloroplast | 4.1.1.21 | ATws_4_2G36280 | -
SAICAR synthetase | Adenosine 5-triphosphate + Aspartate + 5-amino-1-(5-phosphonato-D-ribosyl)imidazolium-4-carboxylate + 0.138602 prot_G00649 -> Adenosine 5-diphosphate + Orthophosphate + 2 H+, proton + (2S)-2-[5-amino-1-(5-O-phosphonato-beta-D-ribosyl)imidazole-4-carboxamido]succinate | chloroplast | 6.3.2.6 | ATws_4_3G30250 | -

Genes: ATws_4_2G33770, ATws_4_1G67010, ATws_4_3G50250, ATws_4_1G38010, ATws_4_2G36280, ATws_4_1G18800, ATws_4_3G30250

Subsystem: IMP synthesis